One subsystem of Lactobacillus ozensis DSM 23829 = JCM 17196 (Tjmoutinho/Lactobacillus), a genome-scale metabolic model of Apilactobacillus ozensis DSM 23829 = JCM 17196: 14 reactions and 22 genes.
The model file names no subsystems; reactions are grouped by the subsystem or pathway that their identifiers have in BiGG, VMH, KEGG or MetaCyc, so a group may be only a fragment of its pathway.

1. ATP:L-aspartate 4-phosphotransferase, EC 2.7.2.4
   ATP + L-Aspartate <=> ADP + 4-Phospho-L-aspartate  (cytosol)
   Genes: 1423781_._3_._peg_._600

2. L-Aspartate-4-semialdehyde:NADP+ oxidoreductase (phosphorylating), EC 1.2.1.11
   NADPH + H+ + 4-Phospho-L-aspartate => NADP + Phosphate + L-Aspartate4-semialdehyde  (cytosol)
   Genes: 1423781_._3_._peg_._591 or 1423781_._3_._peg_._591

3. L-Homoserine:NAD+ oxidoreductase, EC 1.1.1.3
   NAD + L-Homoserine <=> NADH + H+ + L-Aspartate4-semialdehyde  (cytosol)
   Genes: 1423781_._3_._peg_._1646 or 1423781_._3_._peg_._1646

4. L-Homoserine:NADP+ oxidoreductase, EC 1.1.1.3
   NADP + L-Homoserine <=> NADPH + H+ + L-Aspartate4-semialdehyde  (cytosol)
   Genes: 1423781_._3_._peg_._1646 or 1423781_._3_._peg_._1646

5. ATP:(R)-glycerate 3-phosphotransferase, EC 2.7.1.31
   ATP + Glycerate <=> ADP + H+ + 3-Phosphoglycerate  (cytosol)
   Genes: 1423781_._3_._peg_._726 or 1423781_._3_._peg_._727

6. 3-Phospho-D-glycerate:NAD+ 2-oxidoreductase, EC 1.1.1.95
   NAD + 3-Phosphoglycerate <=> NADH + H+ + 3-Phosphonooxypyruvate  (cytosol)
   Genes: 1423781_._3_._peg_._2404

7. ATP:L-homoserine O-phosphotransferase, EC 2.7.1.39
   ATP + L-Homoserine <=> ADP + H+ + O-Phospho-L-homoserine  (cytosol)
   Genes: 1423781_._3_._peg_._1398 or 1423781_._3_._peg_._1642

8. O-phospho-L-homoserine phosphate-lyase (adding water;L-threonine-forming), EC 4.2.3.1, 4.2.99.2
   H2O + O-Phospho-L-homoserine => Phosphate + L-Threonine  (cytosol)
   Genes: 1423781_._3_._peg_._1643 or 1423781_._3_._peg_._1644

9. L-threonine acetaldehyde-lyase (glycine-forming), EC 4.1.2.5
   L-Threonine <=> Glycine + Acetaldehyde  (cytosol)
   Genes: 1423781_._3_._peg_._1658 or 1423781_._3_._peg_._1659 or 1423781_._3_._peg_._1660

10. 5,10-Methylenetetrahydrofolate:glycine hydroxymethyltransferase, EC 2.1.2.1
   H2O + Glycine + 5-10-Methylenetetrahydrofolate <=> L-Serine + Tetrahydrofolate  (cytosol)
   Genes: 1423781_._3_._peg_._274

11. S-aminomethyldihydrolipoylprotein:(6S)-tetrahydrofolate aminomethyltransferase (ammonia-forming), EC 2.1.2.10
   Tetrahydrofolate + S-Aminomethyldihydrolipoylprotein => NH3 + 5-10-Methylenetetrahydrofolate + Dihydrolipolprotein  (cytosol)
   Genes: 1423781_._3_._peg_._1495 or 1423781_._3_._peg_._1496

12. rxn12191, EC 1.1.1.-, 1.1.1.1
   NADP + Choline <=> NADPH + H+ + Betaine aldehyde  (cytosol)
   Genes: 1423781_._3_._peg_._1905 or 1423781_._3_._peg_._2150 or 1423781_._3_._peg_._2406 or 1423781_._3_._peg_._2407 or 1423781_._3_._peg_._2408 or 1423781_._3_._peg_._493

13. choline dehydrogenase, EC 1.1.1.1
   NAD + Choline <=> NADH + H+ + Betaine aldehyde  (cytosol)
   Genes: 1423781_._3_._peg_._1905 or 1423781_._3_._peg_._2150 or 1423781_._3_._peg_._2406 or 1423781_._3_._peg_._2407 or 1423781_._3_._peg_._2408 or 1423781_._3_._peg_._493

14. S-Adenosyl-L-methionine:glycine N-methyltransferase, EC 2.1.1.156, 2.1.1.162, 2.1.1.20
   S-Adenosyl-homocysteine + H+ + Sarcosine => S-Adenosyl-L-methionine + Glycine  (cytosol)

Genes: 1423781_._3_._peg_._600, 1423781_._3_._peg_._726, 1423781_._3_._peg_._727, 1423781_._3_._peg_._274, 1423781_._3_._peg_._1646, 1423781_._3_._peg_._591, 1423781_._3_._peg_._1398, 1423781_._3_._peg_._1642, 1423781_._3_._peg_._1905, 1423781_._3_._peg_._2150, 1423781_._3_._peg_._2406, 1423781_._3_._peg_._2407, 1423781_._3_._peg_._2408, 1423781_._3_._peg_._493, 1423781_._3_._peg_._1643, 1423781_._3_._peg_._1644, 1423781_._3_._peg_._2404, 1423781_._3_._peg_._1495, 1423781_._3_._peg_._1496, 1423781_._3_._peg_._1658, 1423781_._3_._peg_._1659, 1423781_._3_._peg_._1660

Subsystem: Glycine, serine and threonine metabolism